One subsystem of AGORA2 Escherichia coli B088, a genome-scale metabolic model of Escherichia coli B088, version 2.01: 21 reactions and 20 genes.

1. acetyl-CoA C-acyltransferase (butanoyl-CoA) (r), EC 2.3.1.16
   Acetyl-CoA + Butanoyl-CoA <-> 3-Oxohexanoyl-CoA + CoA  (cytosol)
   Genes: (WP_000438760.1 or WP_000531993.1 or ECCG_RS10830 or ECCG_RS03485) or (ECCG_RS10830 or WP_000656045.1 or ECCG_RS03485 or ECCG_RS08395)

2. acetyl-CoA C-acyltransferase (hexanoyl-CoA) (r), EC 2.3.1.16
   Acetyl-CoA + Hexanoyl-CoA (n-C6:0CoA) <-> 3-Oxooctanoyl-CoA + CoA  (cytosol)
   Genes: ECCG_RS03485 or WP_000438760.1 or WP_000531993.1 or ECCG_RS10830

3. acetyl-CoA C-acyltransferase (octanoyl-CoA) (r), EC 2.3.1.16
   Acetyl-CoA + Octanoyl-CoA (n-C8:0CoA) <-> 3-Oxodecanoyl-CoA + CoA  (cytosol)
   Genes: ECCG_RS03485 or WP_000438760.1 or WP_000531993.1 or ECCG_RS10830

4. acetyl-CoA C-acyltransferase (decanoyl-CoA) (r), EC 2.3.1.16
   Acetyl-CoA + Decanoyl-CoA (n-C10:0CoA) <-> 3-Oxododecanoyl-CoA + CoA  (cytosol)
   Genes: WP_000438760.1 or WP_000531993.1 or ECCG_RS10830 or ECCG_RS03485

5. acetyl-CoA C-acyltransferase (dodecanoyl-CoA) (r), EC 2.3.1.16
   Acetyl-CoA + Dodecanoyl-CoA (n-C12:0CoA) <-> 3-Oxotetradecanoyl-CoA + CoA  (cytosol)
   Genes: WP_000531993.1 or ECCG_RS10830 or WP_000438760.1 or ECCG_RS03485

6. acetyl-CoA C-acyltransferase (tetradecanoyl-CoA) (r), EC 2.3.1.16
   Acetyl-CoA + Tetradecanoyl-CoA (n-C14:0CoA) <-> 3-oxopalmitoyl-CoA(4-) + CoA  (cytosol)
   Genes: WP_000438760.1 or WP_000531993.1 or ECCG_RS10830 or ECCG_RS03485

7. O-Acylcarnitine acylhydrolase
   H2O + O-Acylcarnitine <-> R total + L-Carnitine + H+  (cytosol)
   Genes: ECCG_RS18880 or WP_000815449.1

8. crotonobetainyl-CoA: carnitine CoA transferase, EC 2.8.3.21
   L-Carnitine + crotonobetainyl-CoA <-> L-Carnitinyl-CoA + crotonobetaine  (cytosol)
   Genes: ECCG_RS00825

9. Butyrobetainyl-CoA conversion to crotonobetainyl-CoA
   gamma-butyrobetainyl-CoA + NAD+ <-> crotonobetainyl-CoA + H+ + NADH  (cytosol)

10. Acylcoa Hydrolase, Cis, Cis-11, 14-Eicosadienoyl Coenzyme A
   cis,cis-11,14-eicosadienoyl-CoA + H2O -> CoA + Cis,Cis-11,14-Eicosadienoic Acid + H+  (cytosol)
   Genes: ECCG_RS11685 or ECCG_RS21710

11. (13Z,16Z)-Docosadi-13,16-enoyl-CoA hydrolase
   (13Z,16Z)-Docosadi-13,16-enoyl-CoA + H2O <-> CoA + 13,16-Docosadienoic acid + 2 H+  (cytosol)
   Genes: ECCG_RS21710 or ECCG_RS11685

12. fatty-acyl-ACP hydrolase, EC 3.1.2.21
   H2O + Octanoyl-ACP (n-C8:0ACP) -> acyl carrier protein + H+ + octanoate (n-C8:0)  (cytosol)
   Genes: ECCG_RS21710 or ECCG_RS11685

13. Acetyl Coenzyme A Acp Transacylase, EC 2.3.1.38
   acyl carrier protein + Acetyl-CoA <-> Acetyl-ACP + CoA  (cytosol)
   Genes: ECCG_RS17125 and ECCG_RS17105

14. fatty-acyl-ACP hydrolase
   Decanoyl-ACP (n-C10:0ACP) + H2O <-> acyl carrier protein + caprate + H+  (cytosol)
   Genes: ECCG_RS11685 or ECCG_RS21710

15. Malonyl Coenzyme A-Acp Transacylase, EC 2.3.1.85
   acyl carrier protein + Malonyl-CoA <-> CoA + Malonyl-[acyl-carrier protein]  (cytosol)
   Genes: ECCG_RS17120

16. (3S)-3-Hydroxyacyl-CoA:NAD+ oxidoreductase
   (S)-3-Hydroxyacyl-CoA + NAD+ <-> 3-Oxoacyl-CoA + H+ + NADH  (cytosol)
   Genes: ECCG_RS10835 or ECCG_RS03480

17. Palmitoyl Coenzyme A Hydrolase, EC 3.1.2.2
   clupanodonyl CoA + H2O -> clupanodonic acid + CoA + H+  (cytosol)
   Genes: ECCG_RS11685 or ECCG_RS21710

18. Palmitoyl Coenzyme A Hydrolase, EC 3.1.2.2
   11Z,14Z,17Z-Eicosatrienoyl Coenzyme A + H2O -> 11,14,17-Eicosatrienoic acid + CoA + H+  (cytosol)
   Genes: ECCG_RS21710 or ECCG_RS11685

19. Palmitoyl Coenzyme A Hydrolase, EC 3.1.2.2
   adrenyl coenzyme A + H2O -> adrenic acid + CoA + H+  (cytosol)
   Genes: ECCG_RS11685 or ECCG_RS21710

20. Palmitoyl-CoA:retinol O-acyltransferase
   O2 + Palmitoyl-CoA (n-C16:0CoA) + All-trans-Retinol -> Retinyl Palmitate + CoA + H2O  (cytosol)
   Genes: WP_000086722.1 or ECCG_RS11045

21. (5-Glutamyl)-Peptide:Amino-Acid 5-Glutamyltransferase Arachidonic Acid Metabolism, EC 3.4.19.14
   H2O + leukotriene C4(2-) <-> L-glutamate + Leukotriene D4  (cytosol)
   Genes: WP_000568418.1 or WP_000513752.1

Genes: WP_000438760.1, WP_000531993.1, ECCG_RS10830, ECCG_RS03485, WP_000656045.1, ECCG_RS08395, ECCG_RS18880, WP_000815449.1, ECCG_RS17125, ECCG_RS17105, ECCG_RS11685, ECCG_RS21710, ECCG_RS00825, ECCG_RS10835, ECCG_RS03480, ECCG_RS17120, WP_000086722.1, ECCG_RS11045, WP_000568418.1, WP_000513752.1

Subsystem: Fatty acid oxidation